One subsystem of AGORA2 Streptococcus agalactiae GB00911, a genome-scale metabolic model of Streptococcus agalactiae GB00911, version 2.01: 24 reactions and 28 genes.

- Acetyl-CoA + L-homoserine ⇌ O-Acetyl-L-homoserine + CoA in the cytosol. homoserine O-trans-acetylase (EC 2.3.1.31), no gene assigned.
- O-Acetyl-L-homoserine + Reduced thioredoxin + thiosulfate(2-) ⇌ Acetate + H+ + L-homocysteine + Sulfite + Oxidized thioredoxin in the cytosol. O-Acetyl-L-homoserine acetate-lyase (EC 2.5.1.49), no gene assigned.
- O-Acetyl-L-serine + Reduced thioredoxin + thiosulfate(2-) ⇌ Acetate + L-cysteine + H+ + Sulfite + Oxidized thioredoxin in the cytosol. cysteine synthase (Thiosulfate) (EC 2.5.1.47), encoded by SAG0356_RS113670.
- L-cysteine + H2O → Hydrogen sulfide + Ammonium + Pyruvate in the cytosol. Cysteine Desulfhydrase (EC 4.4.1.1), encoded by SAG0356_RS114600.
- O-Acetyl-L-serine + Hydrogen sulfide → Acetate + L-cysteine + H+ in the cytosol. cysteine synthase (EC 2.5.1.47), encoded by 1154947.3.1370_5.peg.
- 3-Sulfolactate ⇌ H+ + Pyruvate + Sulfite in the cytosol. 3-sulfolactate bisulfite-lyase, encoded by SAG0356_RS114365 or WP_001116201.1.
- 3-mercaptopyruvate + Sulfite → Pyruvate + thiosulfate(2-) in the cytosol. 3-Mercaptopyruvate:Cyanide Sulfurtransferase (EC 2.8.1.2), encoded by SAG0356_RS110830.
- L-Methionine Sulfoxide + Reduced thioredoxin ⇌ H2O + L-methionine + Oxidized thioredoxin in the cytosol. L-methionine-S-oxide reductase, reversible (EC 1.8.4.13, 1.8.4.14), encoded by SAG0356_RS114490.
- ATP + H2O + L-methionine → S-Adenosyl-L-methionine + phosphate + Diphosphate in the cytosol. Methionine Adenosyltransferase (EC 2.5.1.6), encoded by SAG0356_RS119285.
- 5 Methyltetrahydropteroyltri L glutamate + S-Adenosyl-L-homocysteine + H+ ⇌ S-Adenosyl-L-methionine + Tetrahydropteroyltri L glutamate in the cytosol. Methyltransferase (EC 2.1.1.-), encoded by SAG0356_RS113160 or WP_000241563.1.
- 3 S-Adenosyl-L-methionine ⇌ 3 5-Methylthioadenosine + 4 H+ + Nicotianamine in the cytosol. S-adenosyl-L-methionine:S-adenosyl-L-methionine 3-amino-3-carboxypropyltransferase, encoded by SAG0356_RS113670.
- S-Adenosyl-L-methionine + L-homocysteine → S-Adenosyl-L-homocysteine + H+ + L-methionine in the cytosol. homocysteine S-methyltransferase (EC 2.1.1.10), encoded by 1154947.3.36.peg.
- S-Adenosyl-L-homocysteine + H2O ⇌ Adenosine + L-homocysteine in the cytosol. Adenosylhomocysteinase (EC 3.3.1.1), encoded by WP_000128167.1 or WP_000158743.1 or SAG0356_RS117025.
- L-homocysteine + L-serine → L-cystathionine + H2O in the cytosol. Cystathionine Beta-Synthase (EC 4.2.1.22), encoded by 1154947.3.1370_5.peg.
- L-cystathionine + H2O → L-homocysteine + Ammonium + Pyruvate in the cytosol. cystathionine b-lyase (EC 4.4.1.8), encoded by 1154947.3.1191_18.peg.
- L-homocysteine + S-Methyl-L-methionine → H+ + 2 L-methionine in the cytosol. Homocysteine Methyltransferase (EC 2.1.1.10), encoded by SAG0356_RS120190 or WP_000532340.1.
- 5-Methyltetrahydrofolate + L-homocysteine ⇌ H+ + L-methionine + 5,6,7,8-Tetrahydrofolate in the cytosol. 5-MethyltetrahydrofolateL-homocysteine S-methyltransferase (EC 2.1.1.13), no gene assigned.
- 5 Methyltetrahydropteroyltri L glutamate + L-homocysteine → L-methionine + Tetrahydropteroyltri L glutamate in the cytosol. 5 methyltetrahydropteroyltriglutamate homocysteine S methyltransferase (EC 2.1.1.14), encoded by 1154947.3.1468_18.peg.
- S-Adenosyl-L-homocysteine + H2O ⇌ Adenine + S-Ribosyl-L-homocysteine in the cytosol. S-adenosylhomocysteine nucleosidase reversible (EC 3.2.2.9), encoded by SAG0356_RS117580 and SAG0356_RS117580.
- S-Ribosyl-L-homocysteine → 4,5-dihydroxy-2,3-pentanedione + L-homocysteine in the cytosol. S-ribosylhomocysteine cleavage enzyme (EC 4.4.1.21), encoded by WP_000159885.1 or SAG0356_RS113540.
- 3-Mercaptolactate + NAD+ ⇌ H+ + 3-mercaptopyruvate + NADH in the cytosol. 3-Mercaptolactate:NAD+ Oxidoreductase (EC 1.1.1.27), encoded by WP_000197051.1 or SAG0356_RS114965 or WP_000127485.1 or SAG0356_RS118280.
- hydrogen cyanide + 3-mercaptopyruvate → H+ + Pyruvate + thiocyanate in the cytosol. 3-Mercaptopyruvate Sulfurtransferase (EC 2.8.1.2), encoded by SAG0356_RS110830.
- Acetyl-CoA + L-serine → O-Acetyl-L-serine + CoA in the cytosol. Serine acetyltransferase (EC 2.3.1.30), encoded by 1154947.3.569_1.peg.
- L-serine → Ammonium + Pyruvate in the cytosol. L-Serine Ammonia-Lyase Ec:4.3.1.17, encoded by SAG0356_RS116185 and SAG0356_RS116180.

Genes: SAG0356_RS113160, WP_000241563.1, WP_000128167.1, WP_000158743.1, SAG0356_RS117025, SAG0356_RS117580, SAG0356_RS113670, SAG0356_RS114600, 1154947.3.1370_5.peg, 1154947.3.1191_18.peg, 1154947.3.36.peg, SAG0356_RS120190, WP_000532340.1, SAG0356_RS110830, WP_000197051.1, SAG0356_RS114965, WP_000127485.1, SAG0356_RS118280, SAG0356_RS119285, SAG0356_RS114490, 1154947.3.1468_18.peg, WP_000159885.1, SAG0356_RS113540, 1154947.3.569_1.peg, SAG0356_RS114365, WP_001116201.1, SAG0356_RS116185, SAG0356_RS116180

Subsystem: Methionine and cysteine metabolism